Phenylalanine metabolism in Rickettsia typhi str. TH1527
Subsystem of 1003201.3 (emmamglass/ProbioticsAndWomensHealth), a genome-scale metabolic model of Rickettsia typhi str. TH1527. It holds 9 reactions and 7 genes.
The model file names no subsystems; reactions are grouped by the subsystem or pathway that their identifiers have in BiGG, VMH, KEGG or MetaCyc, so a group may be only a fragment of its pathway.
Gene identifiers with a prefix, such as rty:RT0547, appear to be sequence matches in KEGG and can belong to other species.

- (3S)-3-Hydroxyadipyl-CoA + NAD <-> 3-Oxoadipyl-CoA + NADH + H+ in the cytosol. 3-Hydroxyadipyl-Coa Dehydrogenase (EC 1.1.1.157, 1.1.1.35), encoded by rty:RT0547.
- (3S)-3-Hydroxyadipyl-CoA <-> 5-Carboxy-2-pentenoyl-CoA + H2O in the cytosol. 2,3-Dehydroadipyl-Coa Hydratase (EC 4.2.1.17), encoded by rty:RT0547.
- Feruloyl-CoA + H2O <-> 4-Hydroxy-3-methoxyphenyl-beta-hydroxypropionyl-CoA in the cytosol. trans-feruloyl-CoA hydro-lyase (EC 4.2.1.101), encoded by rsv:Rsl_444.
- 4-Hydroxy-3-methoxyphenyl-beta-hydroxypropionyl-CoA <-> Acetyl-CoA + Vanillin in the cytosol. 3-Hydroxy-3-(4-Hydroxy-3-Methoxyphenyl)Propionyl-Coa:Vanillin Lyase (Acetyl-Coa-Forming) (EC 4.1.2.41), encoded by rsv:Rsl_444.
- 2-Phenylacetamide + H2O + H+ <-> PACT + NH3 in the cytosol. 2-phenylacetamide amidohydrolase (EC 3.5.1.4), encoded by lagg:B0E33_10030 or vei:Veis_0353.
- ATP + CoA + PACT -> Phenylacetyl-CoA + PPi + AMP + 2 H+ in the cytosol. Phenylacetate-Coa Ligase (EC 6.2.1.30), encoded by dalk:DSCA_28400.
- 2-Hydroxy-6-ketononatrienedioate + H2O -> Oxopent-4-enoate + H+ + Fumarate in the cytosol. 2-hydroxy-6-ketononotrienedioate hydrolase (EC 3.7.1.-, 3.7.1.14), encoded by glu:F0M17_15920.
- 2-Hydroxy-6-oxonona-2,4-diene-1,9-dioate + H2O -> Succinate + H+ + Oxopent-4-enoate in the cytosol. 2-Hydroxy-6-Oxonona-2,4-Diene-1,9-Dioate Succinylhydrolase (EC 3.7.1.-, 3.7.1.14), encoded by glu:F0M17_15920.
- L-Glutamate + Phenylpyruvate <-> 2-Oxoglutarate + L-Phenylalanine in the cytosol. Phenylalanine Transaminase (EC 2.6.1.1, 2.6.1.5, 2.6.1.57), encoded by rty:RT0046.

Genes: rty:RT0547, rsv:Rsl_444, lagg:B0E33_10030, vei:Veis_0353, dalk:DSCA_28400, glu:F0M17_15920, rty:RT0046